Cardiolipin Biosynthesis CL(a-13:0/i-24:0/a-15:0/i-22:0)[rac] (SMP0493322)

Organism: Homo sapiens
Category: Metabolite Pathway / Metabolic

Summary:
Cardiolipin (CL) is an important component of the inner mitochondrial membrane where it constitutes about 20% of the total lipid composition. It is essential for the optimal function of numerous enzymes that are involved in mitochondrial energy metabolism (Wikipedia). Cardiolipin biosynthesis occurs mainly in the mitochondria, but there also exists an alternative synthesis route for CDP-diacylglycerol that takes place in the endoplasmic reticulum. This second route may supplement this pathway. All membrane-localized enzymes are coloured dark green in the image. First, dihydroxyacetone phosphate (or glycerone phosphate) from glycolysis is used by the cytosolic enzyme glycerol-3-phosphate dehydrogenase [NAD(+)] to synthesize sn-glycerol 3-phosphate. Second, the mitochondrial outer membrane enzyme glycerol-3-phosphate acyltransferase esterifies an acyl-group to the sn-1 position of sn-glycerol 3-phosphate to form 1-acyl-sn-glycerol 3-phosphate (lysophosphatidic acid or LPA). Third, the enzyme 1-acyl-sn-glycerol-3-phosphate acyltransferase converts LPA into phosphatidic acid (PA or 1,2-diacyl-sn-glycerol 3-phosphate) by esterifying an acyl-group to the sn-2 position of the glycerol backbone. PA is then transferred to the inner mitochondrial membrane to continue cardiolipin synthesis. Fourth, magnesium-dependent phosphatidate cytidylyltransferase catalyzes the conversion of PA into CDP-diacylglycerol. Fifth, CDP-diacylglycerol--glycerol-3-phosphate 3-phosphatidyltransferase synthesizes phosphatidylglycerophosphate (PGP). Sixth, phosphatidylglycerophosphatase and protein-tyrosine phosphatase dephosphorylates PGP to form phosphatidylglycerol (PG). Last, cardiolipin synthase catalyzes the synthesis of cardiolipin by transferring a phosphatidyl group from a second CDP-diacylglycerol to PG. It requires a divalent metal cation cofactor.

Proteins:
Glycerol-3-phosphate dehydrogenase [NAD(+)], cytoplasmic (GPD1, P21695); 1-Acyl-sn-glycerol-3-phosphate acyltransferase epsilon (AGPAT5, Q9NUQ2); Phosphatidate cytidylyltransferase 2 (CDS2, O95674); CDP-diacylglycerol--glycerol-3-phosphate 3-phosphatidyltransferase, mitochondrial (PGS1, Q32NB8); Phosphatidylglycerophosphatase and protein-tyrosine phosphatase 1 (PTPMT1, Q8WUK0); Cardiolipin synthase (CRLS1, Q9UJA2); Glycerol-3-phosphate acyltransferase

Genes in the diagram:
GPAM

Metabolites:
Anteisotridecanoyl-CoA; CDP-DG(a-13:0/i-24:0); CDP-DG(a-15:0/i-22:0); Coenzyme A; Cytidine monophosphate; Cytidine triphosphate; Dihydroxyacetone phosphate; Glycerol 3-phosphate; Hydrogen Ion; Isotetracosanoyl-CoA; LysoPA(a-13:0/0:0); NAD; NADH; PA(a-13:0/i-24:0); PG(16:0/16:0); PGP(a-13:0/i-24:0); Phosphate; Pyrophosphate; Water

Reactions among these elements:
1. Dihydroxyacetone phosphate + NADH => Glycerol 3-phosphate + NAD; catalyst: Glycerol-3-phosphate dehydrogenase [NAD(+)], cytoplasmic (GPD1)
2. Anteisotridecanoyl-CoA + Glycerol 3-phosphate => Coenzyme A + LysoPA(a-13:0/0:0); catalyst: Glycerol-3-phosphate acyltransferase (GPAM)
3. LysoPA(a-13:0/0:0) + Isotetracosanoyl-CoA => PA(a-13:0/i-24:0) + Coenzyme A; catalyst: 1-Acyl-sn-glycerol-3-phosphate acyltransferase epsilon (AGPAT5)
4. Cytidine triphosphate + PA(a-13:0/i-24:0) => Pyrophosphate + CDP-DG(a-13:0/i-24:0); catalyst: Phosphatidate cytidylyltransferase 2 (CDS2)
5. CDP-DG(a-13:0/i-24:0) + Glycerol 3-phosphate => PGP(a-13:0/i-24:0) + Cytidine monophosphate; catalyst: CDP-diacylglycerol--glycerol-3-phosphate 3-phosphatidyltransferase, mitochondrial (PGS1)

References:
PMID 16678169, PMID 21173190, PMID 22409430, PMID 16460752, PMID 18238778, PMID 24549054, PMID 7772607, PMID 14702039, PMID 17974005